NAD Metabolism in Homo sapiens
Subsystem of Homo sapiens (matthiaskoenig/cy3sbml), a genome-scale metabolic model of Homo sapiens. It holds 11 reactions and 7 genes.

1. NAD kinase (NADK), EC 2.7.1.23
   ATP + NAD+ => ADP + H+ + NADP+  (cytosol)
   Genes: NADK [Nadk_AT1]

2. NADP nucleosidase (NADPN), EC 3.2.2.6
   H2O + NADP+ => Adprbp c + H+ + Nicotinamide  (cytosol)

3. Purine nucleoside phosphorylase (PNP), EC 2.4.2, 2.4.2.1
   Phosphate + N Ribosylnicotinamide C11H15N2O5 <=> H+ + Nicotinamide + Alpha-D-Ribose 1-phosphate  (cytosol)
   Genes: Np_AT1

4. Nucleotide phosphatase (NP1), EC 2.4.2.1
   H+ + Nicotinate + Alpha-D-Ribose 1-phosphate => Nicotinate D-ribonucleoside + Phosphate  (cytosol)
   Genes: Np_AT1

5. Nicotinate D-ribonucleotide synthase (ATP) (NICRNS), EC 2.7.1.173
   ATP + Nicotinate D-ribonucleoside => ADP + H+ + Nicotinate D-ribonucleotide  (cytosol)

6. Nicotinate-nucleotide adenylyltransferase (NNATr), EC 2.7.7.1, 2.7.7.18
   ATP + H+ + Nicotinate D-ribonucleotide <=> Deamino-NAD+ + Diphosphate  (cytosol)
   Genes: NMNAT3 [Nmnat3_AT1]

7. Nicotinate-mononucleotide adenylyltransferase (NADS2), EC 6.3.5.1
   ATP + Deamino-NAD+ + L-Glutamine + H2O => AMP + L-Glutamate + H+ + NAD+ + Diphosphate  (cytosol)
   Genes: NADSYN1 [Nadsyn1_AT1]

8. 5'-nucleotidase (NT5C), EC 3.1.3.-, 3.1.3.5
   H2O + Nicotinate D-ribonucleotide => Nicotinate D-ribonucleoside + Phosphate  (cytosol)
   Genes: NT5C2 [Nt5C2_AT1]

9. Nicotinamide-nucleotide adenylyltransferase (NMNAT), EC 2.7.7.1, 2.7.7.18
   ATP + H+ + NMN <=> NAD+ + Diphosphate  (cytosol)
   Genes: NMNAT3 [Nmnat3_AT1]

10. Nicotinamide ribonucleotide phosphohydrolase (NMNHYD), EC 3.1.3.-, 3.1.3.5
   H2O + NMN => Phosphate + N Ribosylnicotinamide C11H15N2O5  (cytosol)
   Genes: NT5C [Nt5C_AT1]

11. Ribosylnicotinamide kinase (RNMK), EC 2.7.1.22
   ATP + N Ribosylnicotinamide C11H15N2O5 => ADP + H+ + NMN  (cytosol)
   Genes: Nrk1_AT1

Genes: NADK, NADSYN1, NMNAT3, Np_AT1, NT5C2, NT5C, Nrk1_AT1